One subsystem of KBase model GCF_000238255.3, a genome-scale metabolic model of Pseudoalteromonas spongiae UST010723-006: 8 reactions and 9 genes.
The model file names no subsystems; reactions are grouped by the subsystem or pathway that their identifiers have in BiGG, VMH, KEGG or MetaCyc, so a group may be only a fragment of its pathway.

- H2O [cytosol] + ATP [cytosol] + Xylose [extracellular space] => ADP [cytosol] + Phosphate [cytosol] + H+ [cytosol] + Xylose [cytosol]. D-xylose transport via ABC system, encoded by PSPO_RS19605.
- H2O [cytosol] + ATP [cytosol] + Cbl [extracellular space] => ADP [cytosol] + Phosphate [cytosol] + H+ [cytosol] + Cbl [cytosol]. Cob(1)alamin transport via ABC system (EC 3.6.3.33), encoded by PSPO_RS12070 and PSPO_RS09890 and PSPO_RS21520.
- L-Glutamate [extracellular space] + Na+ [extracellular space] <=> L-Glutamate [cytosol] + Na+ [cytosol]. Na+/glutamate symport, encoded by PSPO_RS08445 or PSPO_RS06755.
- L-Arginine [extracellular space] + Ornithine [cytosol] <=> L-Arginine [cytosol] + Ornithine [extracellular space]. arginine/ornithine antiporter, encoded by PSPO_RS19250 and PSPO_RS05230.
- H2O [cytosol] + ATP [cytosol] + BET [extracellular space] => ADP [cytosol] + Phosphate [cytosol] + H+ [cytosol] + BET [cytosol]. Glycine betaine transport via ABC system (EC 3.A.1.12.-), encoded by PSPO_RS03475.
- H2O [cytosol] + ATP [cytosol] + L-Proline [extracellular space] => ADP [cytosol] + Phosphate [cytosol] + H+ [cytosol] + L-Proline [cytosol]. nonpolar-amino-acid-transporting ATPase (EC 3.6.3.22), encoded by PSPO_RS03475.
- D-Glucose [extracellular space] + Phosphoenolpyruvate [cytosol] => Pyruvate [cytosol] + D-glucose-6-phosphate [cytosol]. D-glucose transport via PEP:Pyr PTS, no gene assigned.
- Mn2+ [extracellular space] + H+ [extracellular space] => Mn2+ [cytosol] + H+ [cytosol]. manganese transport in via proton symport (EC 2.A.55.-.-), no gene assigned.

Subsystem: Transport, Inner Membrane